PlantCoreMetabolism v2.0.0 (cropsinsilico/tissue-specific-FBA-models): aerobicrespiration--electrondonorIII
Organism: an organism or community that the file does not name
7 reactions.

1. NADH-DEHYDROG-A-RXN:NADH dehydrogenase (ubiquinone), EC 1.6.5.3
   5 H+ [mitochondrion] + UBIQUINONE [mitochondrion innermembrane interacting with cristal space] + NADH [mitochondrion] → NAD [mitochondrion] + 4 H+ [mitochondrial intermembrane space] + UBIQUINOL [mitochondrion innermembrane interacting with cristal space]

2. NADH-DEHYDROG-A-RXN:NADH dehydrogenase (ubiquinone), EC 1.6.5.3
   UBIQUINONE [mitochondrion innermembrane interacting with inter membrane space] + NADH [mitochondrion] + 5 H+ [mitochondrion] → 4 H+ [cytoplasm] + NAD [mitochondrion] + UBIQUINOL [mitochondrion innermembrane interacting with inter membrane space]

3. SUCCINATE-DEHYDROGENASE-UBIQUINONE-RXN:Succinate dehydrogenase (ubiquinone), EC 1.3.5.1
   Succinate [mitochondrion] + UBIQUINONE [mitochondrion innermembrane interacting with cristal space] → UBIQUINOL [mitochondrion innermembrane interacting with cristal space] + Fumarate [mitochondrion]

4. SUCCINATE-DEHYDROGENASE-UBIQUINONE-RXN:Succinate dehydrogenase (ubiquinone), EC 1.3.5.1
   UBIQUINONE [mitochondrion innermembrane interacting with inter membrane space] + Succinate [mitochondrion] → Fumarate [mitochondrion] + UBIQUINOL [mitochondrion innermembrane interacting with inter membrane space]

5. RXN-6883:NIL
   2 Oxidized_Ferroproteins [mitochondrion] + UBIQUINOL [mitochondrion innermembrane interacting with cristal space] → 2 H+ [mitochondrion] + 2 Reduced_Ferroproteins [mitochondrion] + UBIQUINONE [mitochondrion innermembrane interacting with cristal space]

6. RXN-6884:NIL
   4 H+ + 4 Reduced_Ferroproteins + OXYGEN-MOLECULE → 4 Oxidized_Ferroproteins + 2 H2O  (mitochondrion)

7. RXN-6883:NIL
   2 Oxidized_Ferroproteins [mitochondrion] + UBIQUINOL [mitochondrion innermembrane interacting with inter membrane space] → UBIQUINONE [mitochondrion innermembrane interacting with inter membrane space] + 2 H+ [mitochondrion] + 2 Reduced_Ferroproteins [mitochondrion]